Pseudomonas_syringae_pv__syringae_B728a_SEED_model (roschlec/phdproject), a genome-scale metabolic model of Pseudomonas syringae: subsystems with one or two reactions
The model file names no subsystems; reactions are grouped by the subsystem or pathway that their identifiers have in BiGG, VMH, KEGG or MetaCyc, so a group may be only a fragment of its pathway.

Biosynthesis of siderophore group nonribosomal peptides
1. Isochorismate pyruvate-hydrolase, EC 3.3.2.1
   H2O + Isochorismate -> Pyruvate + 2,3-Dihydroxy-2,3-dihydrobenzoate  (cytosol_0)
   Genes: fig|205918.64.peg.1178 or fig|205918.64.peg.1870 or fig|205918.64.peg.1177

Flavone and flavonol biosynthesis
1. UDP apiose apigenin 7 O beta D glucoside 2 O beta D apiofuranosyltransferase, EC 2.4.2.25
   UDP-apiose + Cosmetin <-> UDP + Apiin  (cytosol_0)
   Genes: fig|205918.64.peg.1240
2. S Adenosyl L methionine 5 7 4 trihydroxyflavone 4 O methyltransferase, EC 2.1.1.75
   S-Adenosyl-L-methionine + Apigenin <-> S-Adenosyl-homocysteine + H+ + Acacetin  (cytosol_0)
   Genes: fig|205918.64.peg.5168

superpathway of purines degradation in plants
1. Guanosine aminohydrolase, EC 3.5.4.15
   H2O + H+ + Guanosine <-> NH3 + Xanthosine  (cytosol_0)
   Genes: fig|205918.64.peg.387

glycerol-3-phosphate to cytochrome bo oxidase electron transfer
1. sn glycerol 3 phosphate ubiquinone 8 oxidoreductase, EC 1.1.5.3, 1.1.99.5
   Glycerol-3-phosphate + Ubiquinone-8 -> Glycerone-phosphate + Ubiquinol-8  (cytosol_0)
   Genes: fig|205918.64.peg.3982
2. anaerobic glycerol 3 phosphate dehydrogenase, EC 1.1.5.3, 1.1.99.5
   Glycerol-3-phosphate + 2-Demethylmenaquinone 8 -> Glycerone-phosphate + 2-Demethylmenaquinol 8  (cytosol_0)
   Genes: fig|205918.64.peg.3982

superpathway of (Kdo)2-lipid A biosynthesis
1. D arabinose 5 phosphate aldose ketose isomerase, EC 5.3.1.13
   D-Arabinose5-phosphate <-> D-Ribulose5-phosphate  (cytosol_0)
   Genes: fig|205918.64.peg.4223

(aminomethyl)phosphonate degradation
1. diphosphate phosphohydrolase, EC 3.6.1.1
   H2O + PPi -> 2 Phosphate + H+  (cytosol_0)
   Genes: fig|205918.64.peg.1496 or fig|205918.64.peg.632

Lipid A-core biosynthesis (E. coli K-12)
1. heptosyltransferase I (LPS core synthesis), EC 2.4.-.-
   3 H+ + kdo2-lipid a + ADP-L-glycero-D-manno-heptose <-> ADP + heptosyl-kdo2-lipidA  (cytosol_0)
   Genes: fig|205918.64.peg.528
2. heptosyltransferase II (LPS core synthesis), EC 2.-.-.-
   ADP-L-glycero-D-manno-heptose + heptosyl-kdo2-lipidA <-> ADP + heptosyl-heptosyl-kdo2-lipidA  (cytosol_0)
   Genes: fig|205918.64.peg.527

Chlorocyclohexane and chlorobenzene degradation
1. cis 2 Chloro 4 carboxymethylenebut 2 en 1 4 olide cis trans isomerase, EC 5.2.1.10
   cis-2-Chlorodienelactone <-> trans-2-Chlorodienelactone  (cytosol_0)
   Genes: fig|205918.64.peg.3388

kievitone detoxification
1. Kievitone-hydrate hydro-lyase, EC 4.2.1.95
   Kievitone hydrate <-> H2O + Kievitone  (cytosol_0)
   Genes: fig|205918.64.peg.1741

Phosphonate and phosphinate metabolism
1. CTP:ethanolamine-phosphate cytidylyltransferase, EC 2.7.7.14
   CTP + Ciliatine <-> PPi + H+ + CMPciliatine  (cytosol_0)
   Genes: fig|205918.64.peg.4463
2. rxn02962, EC 4.99.1.-
   H2O2 + Ciliatine <-> Phosphate + H+ + Aminoethanol  (cytosol_0)
   Genes: fig|205918.64.peg.3222

anaerobic aromatic compound degradation (Thauera aromatica)
1. rxn03872, EC 3.1.2.-, 3.7.1.21
   H2O + 6-Oxo-2-hydroxycyclohexane-1-carboxyl-CoA <-> H+ + 3-Hydroxypimelyl-CoA  (cytosol_0)
   Genes: fig|205918.64.peg.1385

iron reduction and absorption
1. Fe2 plus NAD plus oxidoreductase, EC 1.16.1.7
   NAD + H+ + 2 Fe2+ <-> NADH + 2 fe3  (cytosol_0)
   Genes: fig|205918.64.peg.1423

2-deoxy-D-glucose 6-phosphate degradation
1. 2-deoxy-D-gluconate 3-dehydrogenase, EC 1.1.1.125
   NAD + 2-Deoxy-D-gluconate <-> NADH + H+ + 3-Dehydro-2-deoxy-D-gluconate  (cytosol_0)
   Genes: fig|205918.64.peg.911

pyruvate fermentation to opines
1. N D 1 carboxyethyl beta alanine NAD plus oxidoreductase beta alanine forming, EC 1.5.1.26
   H2O + NAD + beta-Alanopine <-> NADH + Pyruvate + H+ + beta-Alanine  (cytosol_0)
   Genes: fig|205918.64.peg.4830

Carbon fixation pathways in prokaryotes
1. 3S citryl CoA oxaloacetate lyase acetyl CoA forming, EC 4.1.3.34
   (3S)-Citryl-CoA <-> Acetyl-CoA + Oxaloacetate + H+  (cytosol_0)
   Genes: fig|205918.64.peg.1665
2. Succinate:(acceptor) oxidoreductase, EC 1.3.99.1
   Fumarate + FADH2 -> FAD + Succinate + H+  (cytosol_0)
   Genes: fig|205918.64.peg.2019 or fig|205918.64.peg.2020 or (fig|205918.64.peg.2022 and unknown gene and fig|205918.64.peg.2021)

N-methyl-Δ1-pyrrolinium cation biosynthesis
1. rxn03639, EC 1.4.3.21, 1.4.3.22
   H2O + O2 + N-Methylputrescine <-> NH3 + H2O2 + 4-Methylaminobutanal  (cytosol_0)
   Genes: fig|205918.64.peg.456

Cyanoamino acid metabolism
1. (5-Glutamyl)-peptide:amino-acid 5-glutamyltransferase, EC 2.3.2.2
   L-Glutamate + L-3-Cyanoalanine <-> H2O + gamma-Glutamyl-beta-cyanoalanine  (cytosol_0)
   Genes: fig|205918.64.peg.2717 or fig|205918.64.peg.701
2. (Z)-phenylacetaldehyde-oxime hydro-lyase, EC 4.99.1.7
   (Z)-Phenylacetaldehyde oxime <-> H2O + Benzyl cyanide  (cytosol_0)
   Genes: fig|205918.64.peg.234

fructan biosynthesis
1. sucrose sucrose 1 beta D fructosyltransferase, EC 2.4.1.99
   2 Sucrose <-> D-Glucose + 1F-beta-D-Fructosylsucrose  (cytosol_0)
   Genes: fig|205918.64.peg.603

Steroid hormone biosynthesis
1. 3beta-Hydroxyandrost-5-en-17-one 3-sulfate sulfohydrolase, EC 3.1.6.2
   H2O + Dehydroepiandrosterone sulfate <-> Sulfate + H+ + DHA  (cytosol_0)
   Genes: fig|205918.64.peg.29

glycerol degradation I
1. glycerol transport in/out via diffusion reversible
   Glycerol [cytosol_0] <-> Glycerol [extracellular_0]
   Genes: fig|205918.64.peg.3979

Xylene degradation
1. 4-hydroxy-2-oxopentanoate aldolase(p-xylene), EC 4.1.3.-, 4.1.3.39, 4.1.3.43
   Pyruvate + Propanal <-> 4-Hydroxy-2-oxohexanoate  (cytosol_0)
   Genes: fig|205918.64.peg.3114

citrate lyase activation
1. ATP 3 dephospho CoA 5 triphosphoribosyltransferase, EC 2.4.2.52, 2.7.8.25
   ATP + Dephospho-CoA <-> Adenine + 2'-(5''-triphosphoribosyl)-3'-dephospho-CoA  (cytosol_0)
   Genes: fig|205918.64.peg.486 or fig|205918.64.peg.977

Butirosin and neomycin biosynthesis
1. FMNH2:NAD+ oxidoreductase, EC 1.5.1.-, 1.5.1.29, 1.5.1.39
   NADH + FMN + 2 H+ -> NAD + FMNH2  (cytosol_0)
   Genes: fig|205918.64.peg.3283

Sphingolipid metabolism
1. Acylneuraminyl hydrolase, EC 3.2.1.18
   Neu5Ac + Cerebroside <-> H2O + GM4  (cytosol_0)
   Genes: fig|205918.64.peg.3076 or fig|205918.64.peg.3199

superpathway of phospholipid biosynthesis I (bacteria)
1. acyl CoA sn glycerol 3 phosphate 1 O acyltransferase, EC 2.3.1.15
   Glycerol-3-phosphate + strcoa -> CoA + 1-octadecanoyl-sn-glycerol 3-phosphate  (cytosol_0)
   Genes: fig|205918.64.peg.1345 or (fig|205918.64.peg.4729 and fig|205918.64.peg.1660)

Clavulanic acid biosynthesis
1. rxn03762, EC 2.5.1.66
   L-Arginine + Glyceraldehyde3-phosphate <-> Phosphate + H+ + L-N2-(2-Carboxyethyl)arginine  (cytosol_0)
   Genes: fig|205918.64.peg.4216

acetyl-CoA fermentation to butanoate II
1. (S)-3-Hydroxybutanoyl-CoA:NADP+ oxidoreductase, EC 1.1.1.157, 1.1.1.36
   NADP + 3-Hydroxybutanoyl-CoA <-> NADPH + 2 H+ + Acetoacetyl-CoA  (cytosol_0)
   Genes: fig|205918.64.peg.2953

1,3-propanediol biosynthesis (engineered)
1. D-glucose transport in via proton symport
   D-Glucose [extracellular_0] + H+ [extracellular_0] <-> D-Glucose [cytosol_0] + H+ [cytosol_0]
   Genes: fig|205918.64.peg.4585

Lipoic acid metabolism
1. ATP:lipoate adenylyltransferase, EC 2.7.7.63
   ATP + Lipoate <-> PPi + Lipoyl-AMP  (cytosol_0)
   Genes: fig|205918.64.peg.4672

succinoglycan biosynthesis
1. UDP galactose:undecaprenyl-phosphate galactose phosphotransferase, EC 2.7.8.6
   UDP-galactose + Undecaprenylphosphate <-> UMP + alpha-D-Galactosyl-diphosphoundecaprenol  (cytosol_0)
   Genes: fig|205918.64.peg.3281

Indole alkaloid biosynthesis
1. S Adenosyl L methionine 16 methoxy 2 3 dihydro 3 hydroxytabersonine N methyltransferase, EC 2.1.1.99
   S-Adenosyl-L-methionine + 16-Methoxy-2,3-dihydro-3-hydroxytabersonine <-> S-Adenosyl-homocysteine + H+ + Deacetoxyvindoline  (cytosol_0)
   Genes: fig|205918.64.peg.832

D-Arginine and D-ornithine metabolism
1. ornithine racemase, EC 5.1.1.10, 5.1.1.12, 5.1.1.9
   Ornithine <-> D-Ornithine  (cytosol_0)
   Genes: fig|205918.64.peg.3346
2. arginine racemase, EC 5.1.1.9
   L-Arginine <-> D-Arginine  (cytosol_0)
   Genes: fig|205918.64.peg.3346

superoxide radicals degradation
1. Superoxide:superoxide oxidoreductase, EC 1.15.1.1
   2 H+ + 2 O2- -> O2 + H2O2  (cytosol_0)
   Genes: fig|205918.64.peg.4234 or fig|205918.64.peg.4138 or fig|205918.64.peg.1167

superpathway of chorismate metabolism
1. GTP 7,8-8,9-dihydrolase, EC 3.5.4.16
   H2O + GTP -> Formate + H+ + 7,8-Dihydroneopterin 3'-triphosphate  (cytosol_0)
   Genes: (fig|205918.64.peg.1866 or fig|205918.64.peg.1029) or fig|205918.64.peg.2295
2. 1,4-dihydroxy-2-naphthoate octaprenyltransferase, EC 2.5.1.74
   Farnesylfarnesylgeraniol + 1-4-Dihydroxy-2-naphthoate -> CO2 + PPi + 2-Demethylmenaquinol 8  (cytosol_0)
   Genes: unknown gene

choline-O-sulfate degradation
1. Choline sulfate sulfohydrolase, EC 3.1.6.6
   H2O + Choline sulfate -> Sulfate + H+ + Choline  (cytosol_0)
   Genes: fig|205918.64.peg.29

TCA cycle VII (acetate-producers)
1. FAD dependent malate dehydrogenase, EC 1.1.5.4, 1.1.99.16
   L-Malate + Ubiquinone-8 -> Oxaloacetate + Ubiquinol-8  (cytosol_0)
   Genes: fig|205918.64.peg.984 or fig|205918.64.peg.2418

Polycyclic aromatic hydrocarbon degradation
1. rxn03921, EC 1.2.1.-
   H2O + NAD + 1-Hydroxy-2-naphthaldehyde <-> NADH + 2 H+ + 1-Hydroxy-2-naphthoate  (cytosol_0)
   Genes: fig|205918.64.peg.1675 or fig|205918.64.peg.3914 or fig|205918.64.peg.2001
2. 2 formylbenzoate NAD plus oxidoreductase, EC 1.2.1.78
   H2O + NAD + o-Formylbenzoic acid <-> NADH + 2 H+ + Phthalate  (cytosol_0)
   Genes: fig|205918.64.peg.3914 or fig|205918.64.peg.2001 or fig|205918.64.peg.1675

glucose and glucose-1-phosphate degradation
1. D-Glucose-1-phosphate phosphohydrolase, EC 3.1.3.10
   H2O + Glucose-1-phosphate -> Phosphate + D-Glucose  (cytosol_0)
   Genes: fig|205918.64.peg.4597

rubber biosynthesis
1. Farnesyl diphosphate Isopentenyl diphosphate farnesyl cistransferase, EC 2.5.1.-
   Isopentenyldiphosphate + Farnesyldiphosphate -> PPi + H+ + trans,trans,cis-Geranylgeranyl diphosphate  (cytosol_0)
   Genes: fig|205918.64.peg.1364

sophoraflavanone G biosynthesis
1. dimethylallyl-diphosphate:leachianone-G 2''-dimethylallyltransferase, EC 2.5.1.71
   DMAPP + Leachianone G <-> PPi + H+ + Sophoraflavanone G  (cytosol_0)
   Genes: fig|205918.64.peg.579

Tropane, piperidine and pyridine alkaloid biosynthesis
1. primary amine oxidase, EC 1.4.3.21
   O2 + N-Methylputrescine <-> NH3 + H2O2 + 1-Methylpyrrolinium  (cytosol_0)
   Genes: fig|205918.64.peg.456
2. primary amine oxidase, EC 1.4.3.21
   H2O + O2 + Cadaverine <-> NH3 + H2O2 + 5-Aminopentanal  (cytosol_0)
   Genes: fig|205918.64.peg.456

D-galacturonate degradation II
1. D galacturonate NAD plus 1 oxidoreductase, EC 1.1.1.203
   H2O + NAD + D-Galacturonate <-> NADH + 2 H+ + D-Mucic acid  (cytosol_0)
   Genes: fig|205918.64.peg.908

formaldehyde oxidation II (glutathione-dependent)
1. S-(hydroxymethyl)glutathione:NADP+ oxidoreductase, EC 1.1.1.284
   NADP + S-(Hydroxymethyl)glutathione <-> NADPH + H+ + S-Formylglutathione  (cytosol_0)
   Genes: fig|205918.64.peg.2993 or fig|205918.64.peg.1384

Selenocompound metabolism
1. Selenomethionine methanethiol-lyase (deaminating), EC 4.4.1.1, 4.4.1.11
   H2O + Selenomethionine <-> NH3 + 2-Oxobutyrate + Methaneselenol  (cytosol_0)
   Genes: fig|205918.64.peg.361
2. ATP:selenide, water phosphotransferase, EC 2.7.9.3
   H2O + ATP + Selenide <-> Phosphate + AMP + 2 H+ + Selenophosphate  (cytosol_0)
   Genes: fig|205918.64.peg.706

heterolactic fermentation
1. rxn11040, EC 1.1.1.343, 1.1.1.44
   NAD + 6-Phospho-D-gluconate <-> NADH + CO2 + D-Ribulose5-phosphate  (cytosol_0)
   Genes: fig|205918.64.peg.3029

superpathway of phospholipid biosynthesis II (plants)
1. CTP:N-methylethanolamine-phosphate cytidylyltransferase, EC 2.7.7.57
   CTP + N-Methylethanolamine phosphate <-> PPi + CDP-N-methylethanolamine  (cytosol_0)
   Genes: fig|205918.64.peg.1382

ATP biosynthesis
1. F1 ATPase, EC 3.6.3.14, 7.1.2.2
   ADP [cytosol_0] + Phosphate [cytosol_0] + 4 H+ [extracellular_0] <-> H2O [cytosol_0] + ATP [cytosol_0] + 3 H+ [cytosol_0]
   Genes: unknown genes and fig|205918.64.peg.5208 and fig|205918.64.peg.5209 and fig|205918.64.peg.5210 and fig|205918.64.peg.5211 and fig|205918.64.peg.5212

Stilbenoid, diarylheptanoid and gingerol biosynthesis
1. Malonyl-CoA:cinnamoyl-CoA malonyltransferase (cyclizing), EC 2.3.1.146
   3 H+ + 3 Malonyl-CoA + Cinnamoyl-CoA <-> 4 CoA + 4 CO2 + Pinosylvin  (cytosol_0)
   Genes: fig|205918.64.peg.988

adenosylcobalamin biosynthesis II (aerobic)
1. S-adenosyl-L-methionine:uroporphyrinogen-III C-methyltransferase, EC 2.1.1.107
   S-Adenosyl-L-methionine + UroporphyrinogenIII <-> S-Adenosyl-homocysteine + H+ + Precorrin 1  (cytosol_0)
   Genes: fig|205918.64.peg.2113 or fig|205918.64.peg.3222
2. S-adenosyl-L-methionine:precorrin-1 C-methyltransferase, EC 2.1.1.107
   S-Adenosyl-L-methionine + Precorrin 1 <-> S-Adenosyl-homocysteine + Precorrin 2  (cytosol_0)
   Genes: fig|205918.64.peg.3222 or fig|205918.64.peg.2113

D-Alanine metabolism
1. alanine racemase, EC 5.1.1.1
   L-Alanine <-> D-Alanine  (cytosol_0)
   Genes: fig|205918.64.peg.234
2. D-AlanineD-Alanine ligase (ADP-forming), EC 6.3.2.4
   ATP + 2 D-Alanine -> H+ + Ala-Ala + Phosphate + ADP  (cytosol_0)
   Genes: unknown gene

Penicillin and cephalosporin biosynthesis
1. Penicillin hydrolase, EC 3.5.2.6
   H2O + Penam <-> H+ + Penicilloic acid  (cytosol_0)
   Genes: fig|205918.64.peg.3423

L-carnitine degradation II
1. Carnitine:NAD+ 3-oxidoreductase, EC 1.1.1.108
   NAD + Carnitine <-> NADH + H+ + 3-Dehydrocarnitine  (cytosol_0)
   Genes: fig|205918.64.peg.2953

aerobic respiration I (cytochrome c)
1. dihydronicotinamide adenine dinucleotide coenzyme Q reductase, EC 1.6.5.2, 1.6.5.3, 1.6.5.9
   NADH + H+ + Ubiquinone-8 -> NAD + Ubiquinol-8  (cytosol_0)
   Genes: fig|205918.64.peg.795
2. fumarate reductase complex ie FRD involved in anaerobic respiration repressed in aerobic respiration, EC 1.3.5.1, 1.3.99.1
   Succinate + Ubiquinone-8 <-> Fumarate + Ubiquinol-8  (cytosol_0)
   Genes: fig|205918.64.peg.2021 or (fig|205918.64.peg.2020 and unknown genes and fig|205918.64.peg.2019) or (fig|205918.64.peg.2021 and fig|205918.64.peg.2022)

L-methionine degradation II
1. L-methionine methanethiol-lyase, EC 4.4.1.11
   L-Methionine <-> MTTL + 2-Aminobut-2-enoate  (cytosol_0)
   Genes: fig|205918.64.peg.361

Toluene degradation
1. (3S)-3-Hydroxyacyl-CoA:NAD+ oxidoreductase, EC 1.1.1.35
   NAD + (Hydroxymethylphenyl)succinyl-CoA <-> NADH + H+ + Benzoylsuccinyl-CoA  (cytosol_0)
   Genes: fig|205918.64.peg.3346 or fig|205918.64.peg.2953

ophiobolin F biosynthesis
1. geranylgeranyl diphosphate isopentenyl diphosphate transtransferase, EC 2.5.1.81
   Isopentenyldiphosphate + Geranylgeranyl diphosphate -> PPi + H+ + pendp  (cytosol_0)
   Genes: fig|205918.64.peg.613 or fig|205918.64.peg.709

enterobacterial common antigen biosynthesis
1. UDP N acetyl D glucosamine undecaprenyl phosphate N acetyl D glucosamine phosphotransferase, EC 2.7.8.33
   UDP-N-acetylglucosamine + Undecaprenylphosphate <-> UMP + Undecaprenyl diphospho N-acetyl-glucosamine  (cytosol_0)
   Genes: fig|205918.64.peg.3708

Metabolism of xenobiotics by cytochrome P450
1. Trichloroethanol:NAD+ oxidoreductase, EC 1.1.1.1
   NADH + H+ + Chloral hydrate <-> H2O + NAD + Trichloroethanol  (cytosol_0)
   Genes: fig|205918.64.peg.2461 or fig|205918.64.peg.4064 or fig|205918.64.peg.2945 or fig|205918.64.peg.2006 or fig|205918.64.peg.2779 or fig|205918.64.peg.2636 or fig|205918.64.peg.2790 or fig|205918.64.peg.1166

Glycosphingolipid biosynthesis - ganglio series
1. CMP N acetylneuraminate alpha N acetylneuraminyl 2 3 beta D galactoside alpha 2 8 N acetylneuraminyltransferase, EC 2.4.99.8
   CMP-N-acetylneuraminate + GM3 <-> CMP + H+ + GD3  (cytosol_0)
   Genes: fig|205918.64.peg.709 or fig|205918.64.peg.613

L-methionine salvage from L-homocysteine
1. S methylmethionine homocysteine transmethylase, EC 2.1.1.10
   Homocysteine + S-Methyl-L-methionine <-> 2 L-Methionine + H+  (cytosol_0)
   Genes: fig|205918.64.peg.983

pyruvate fermentation to hexanol (engineered)
1. trans 2 hexenoyl CoA reductase NAD plus, EC 1.3.1.44
   NADH + H+ + (2E)-Hexenoyl-CoA -> NAD + Hexanoyl-CoA  (cytosol_0)
   Genes: fig|205918.64.peg.3672

Zeatin biosynthesis
1. 2-Isopentenyl-diphosphate:ATP delta2-isopentenyltransferase, EC 2.5.1.-, 2.5.1.112
   ATP + DMAPP <-> PPi + H+ + Isopentenyl-ATP  (cytosol_0)
   Genes: fig|205918.64.peg.4268
2. 2-Isopentenyl-diphosphate:ADP delta2-isopentenyltransferase, EC 2.5.1.-, 2.5.1.112
   ADP + DMAPP <-> PPi + H+ + Isopentenyl-ADP  (cytosol_0)
   Genes: fig|205918.64.peg.4268

pyruvate to cytochrome bo oxidase electron transfer
1. pyruvic cytochrome b1 dehydrogenase, EC 1.2.2.2, 1.2.5.1
   H2O + Pyruvate + Ubiquinone-8 -> CO2 + Acetate + Ubiquinol-8  (cytosol_0)
   Genes: fig|205918.64.peg.2344

long-chain fatty acid activation
1. acyl coenzyme A ligase, EC 6.2.1.3
   ATP + CoA + ocdca -> PPi + AMP + H+ + strcoa  (cytosol_0)
   Genes: fig|205918.64.peg.3908 or fig|205918.64.peg.754 or fig|205918.64.peg.3909 or fig|205918.64.peg.332
2. acyl coenzyme A ligase, EC 6.2.1.3
   ATP + CoA + Myristic acid -> PPi + AMP + H+ + Myristoyl-CoA  (cytosol_0)
   Genes: fig|205918.64.peg.3909 or fig|205918.64.peg.754 or fig|205918.64.peg.332 or fig|205918.64.peg.3908

L-lysine biosynthesis V
1. rxn04658, EC 1.2.1.-
   NADPH + H+ + N2-Acetyl-L-aminoadipyl-delta-phosphate -> NADP + Phosphate + N2-Acetyl-L-aminoadipate semialdehyde  (cytosol_0)
   Genes: fig|205918.64.peg.1675 or fig|205918.64.peg.2001 or fig|205918.64.peg.3914

L-valine degradation I
1. isobutyryl CoA dehydrogenase, EC 1.3.8.-
   FADH2 + Methacrylyl-CoA -> FAD + H+ + Isobutyryl-CoA  (cytosol_0)
   Genes: fig|205918.64.peg.2199

Sesquiterpenoid and triterpenoid biosynthesis
1. 2E 6E farnesyl diphosphate lyase 3E 6E alpha farnesene forming, EC 4.2.3.46
   Farnesyldiphosphate <-> PPi + H+ + alpha-Farnesene  (cytosol_0)
   Genes: fig|205918.64.peg.1874

superpathway of cytosolic glycolysis (plants), pyruvate dehydrogenase and TCA cycle
1. 2 Oxoglutarate dehydrogenase complex, EC 1.2.1.M9, 1.2.4.2, 1.8.1.4
   NAD + CoA + 2-Oxoglutarate <-> NADH + CO2 + Succinyl-CoA  (cytosol_0)
   Genes: fig|205918.64.peg.2023 or fig|205918.64.peg.2025 or fig|205918.64.peg.2024

Styrene degradation
1. AMID5, EC 3.5.1.4
   H2O + Acrylamide -> NH3 + Acrylate  (cytosol_0)
   Genes: fig|205918.64.peg.4239 or fig|205918.64.peg.4762 or fig|205918.64.peg.1266 or fig|205918.64.peg.5026

arsenic detoxification (mammals)
1. arsenite transporter via uniport
   Arsenite [cytosol_0] <-> Arsenite [extracellular_0]
   Genes: fig|205918.64.peg.1519 or fig|205918.64.peg.1697

superpathway of histidine, purine, and pyrimidine biosynthesis
1. S dihydroorotate quinone oxidoreductase, EC 1.3.3.1, 1.3.5.2
   S-Dihydroorotate + Ubiquinone-8 -> Orotate + Ubiquinol-8  (cytosol_0)
   Genes: fig|205918.64.peg.2123

C5-Branched dibasic acid metabolism
1. 3S citramalyl CoA hydro lyase itaconyl CoA forming, EC 4.2.1.56
   L-Citramalyl-CoA <-> H2O + Itaconyl-CoA  (cytosol_0)
   Genes: fig|205918.64.peg.2004

Polyketide sugar unit biosynthesis
1. dTDP-4-amino-4,6-dideoxy-D-glucose ammonia-lyase(dTDP-3-oxo-4,6-dideoxy-D-glucose-forming), EC 4.3.1.-
   dTDP-4-amino-4,6-dideoxy-D-glucose <-> NH3 + dTDP-3-oxo-4,6-dideoxy-D-glucose  (cytosol_0)
   Genes: fig|205918.64.peg.2782

L-cysteine degradation III
1. 3-mercaptopyruvate:cyanide sulfurtransferase, EC 2.8.1.2
   HCN + Mercaptopyruvate <-> Pyruvate + H+ + Thiocyanate  (cytosol_0)
   Genes: fig|205918.64.peg.4780

superpathway of purine nucleotides de novo biosynthesis II
1. glycinamide ribonucleotide transformylase, EC 2.1.2.-
   ATP + Formate + GAR -> ADP + Phosphate + H+ + N-Formyl-GAR  (cytosol_0)
   Genes: fig|205918.64.peg.1292

pentose phosphate pathway (oxidative branch) I
1. D glucose 6 phosphate NADP plus 1 oxidoreductase, EC 1.1.1.363, 1.1.1.49
   NADP + D-glucose-6-phosphate <-> NADPH + H+ + 6-phospho-D-glucono-1-5-lactone  (cytosol_0)
   Genes: fig|205918.64.peg.3028 or fig|205918.64.peg.1131

2'-deoxymugineic acid phytosiderophore biosynthesis
1. S adenosyl L methionine S adenosyl L methionine 3 amino 3 carboxypropyltransferase, EC 2.5.1.43
   3 S-Adenosyl-L-methionine <-> 4 H+ + 3 5-Methylthioadenosine + Nicotianamine  (cytosol_0)
   Genes: fig|205918.64.peg.1597 or fig|205918.64.peg.3772 or fig|205918.64.peg.4415